Folate biosynthesis in Parvimonas micra (metagenomic species pangenome msp_1234)
Subsystem of Gut microbiome atlas model msp_1234, a genome-scale metabolic model of Parvimonas micra (metagenomic species pangenome msp_1234). It holds 10 reactions.
The model file names no subsystems; reactions are grouped by the subsystem or pathway that their identifiers have in BiGG, VMH, KEGG or MetaCyc, so a group may be only a fragment of its pathway.

- H2O + GTP → Formamidopyrimidine nucleoside triphosphate in the cytosol. GTP 7,8-8,9-dihydrolase (EC 3.5.4.16), no gene assigned.
- H2O + Formamidopyrimidine nucleoside triphosphate ⇌ Formate + H+ + 2,5-Diaminopyrimidine nucleoside triphosphate in the cytosol. Formamidopyrimidine nucleoside triphosphate 7,8-8,9-dihydrolase (EC 3.5.4.16), no gene assigned.
- 2,5-Diaminopyrimidine nucleoside triphosphate ⇌ 2,5-Diamino-6-(5'-triphosphoryl-3',4'-trihydroxy-2'-oxopentyl)- amino-4-oxopyrimidine in the cytosol. GTP 7,8-8,9-dihydrolase (EC 3.5.4.16, 6.-.-.-), no gene assigned.
- 2,5-Diamino-6-(5'-triphosphoryl-3',4'-trihydroxy-2'-oxopentyl)- amino-4-oxopyrimidine → H2O + 7,8-Dihydroneopterin 3'-triphosphate in the cytosol. 2-Amino-4-hydroxy-6-(erythro-1,2,3-trihydroxypropyl) (EC 3.5.4.16), no gene assigned.
- H2O + 7,8-Dihydroneopterin 3'-triphosphate → PPi + Dihydroneopterin phosphate in the cytosol. Dihydroneopterin triphosphate pyrophosphatase (EC 3.6.1.-), no gene assigned.
- ATP + L-Glutamate + Tetrahydrofolate → ADP + Phosphate + H+ + THF-L-glutamate in the cytosol. Tetrahydrofolate:L-glutamate gamma-ligase (ADP-forming) (EC 6.3.2.17), no gene assigned.
- ABEE + 6-hydroxymethyl dihydropterin → H2O + Dihydropteroate in the cytosol. 2-Amino-4-hydroxy-6-hydroxymethyl-7,8-dihydropteridine:4- (EC 2.5.1.15), no gene assigned.
- ATP + L-Glutamate + Dihydropteroate → ADP + Phosphate + H+ + Dihydrofolate in the cytosol. 7,8-dihydropteroate:L-glutamate ligase (ADP-forming) (EC 6.3.2.12, 6.3.2.17), no gene assigned.
- ATP + 6-hydroxymethyl dihydropterin → AMP + 2-Amino-4-hydroxy-6-hydroxymethyl-7-8-dihydropteridinediphosphate in the cytosol. ATP:2-amino-4-hydroxy-6-hydroxymethyl-7,8-dihydropteridine (EC 2.7.6.3), no gene assigned.
- ABEE + 2-Amino-4-hydroxy-6-hydroxymethyl-7-8-dihydropteridinediphosphate → PPi + Dihydropteroate in the cytosol. 2-Amino-4-hydroxy-6-hydroxymethyl-7,8-dihydropteridine- (EC 2.5.1.15), no gene assigned.